Biosynthesis of unsaturated fatty acids - Francisella tularensis subsp. holarctica FTT_1
KEGG pathway ftc01040
Organism: Francisella tularensis subsp. holarctica FTT_1 (Prokaryotes > Bacteria > other Gammaproteobacteria > Francisella)
The steps and any description are KEGG's general ones. This genome's genes are matched to them by orthology.
Class: Metabolism > Lipid metabolism

## Reactions
* Stearoyl-CoA => Oleoyl-CoA. Stearoyl-CoA + 2 Ferrocytochrome b5 + Oxygen + 2 H+ <=> Oleoyl-CoA + 2 Ferricytochrome b5 + 2 H2O (R02222, EC 1.14.19.1). Catalysed by stearoyl-CoA desaturase (Delta-9 desaturase): DA46_128, DA46_994.
* Palmitoyl-CoA => Palmitoleoyl-CoA. Palmitoyl-CoA + 2 Ferrocytochrome b5 + Oxygen + 2 H+ <=> Palmitoleoyl-CoA + 2 Ferricytochrome b5 + 2 H2O (R12173, EC 1.14.19.1). Catalysed by stearoyl-CoA desaturase (Delta-9 desaturase): DA46_128, DA46_994.
